Glycerophospholipid metabolism in Ruminococcus sp. CAG:579 (metagenomic species pangenome msp_0481)
Subsystem of Gut microbiome atlas model msp_0481, a genome-scale metabolic model of Ruminococcus sp. CAG:579 (metagenomic species pangenome msp_0481). It holds 10 reactions.
The model file names no subsystems; reactions are grouped by the subsystem or pathway that their identifiers have in BiGG, VMH, KEGG or MetaCyc, so a group may be only a fragment of its pathway.

- NADH + H+ + Glycerone-phosphate → NAD + Glycerol-3-phosphate in the cytosol. sn-Glycerol-3-phosphate:NAD+ 2-oxidoreductase (EC 1.1.1.8, 1.1.1.94, 1.1.1.261), no gene assigned.
- Glycerol-3-phosphate + CDP-diacylglycerol → CMP + Phosphatidylglycerophosphate in the cytosol. CDPdiacylglycerol:sn-glycerol-3-phosphate 3-phosphatidyltransferase (EC 2.7.8.5), no gene assigned.
- H2O + Glycerophosphocholine → Glycerol-3-phosphate + Choline in the cytosol. sn-Glycero-3-phosphocholine glycerophosphohydrolase (EC 3.1.4.2, 3.1.4.46), no gene assigned.
- H2O + Glycerophosphoethanolamine → Glycerol-3-phosphate + Aminoethanol in the cytosol. sn-Glycero-3-phosphoethanolamine glycerophosphohydrolase (EC 3.1.4.2, 3.1.4.46), no gene assigned.
- H2O + Lecithin → Choline + 1,2-diacyl-sn-glycerol 3-phosphate in the cytosol. Phosphatidylcholine phosphatidohydrolase (EC 3.1.4.4), no gene assigned.
- CTP + 1,2-diacyl-sn-glycerol 3-phosphate ⇌ PPi + CDP-diacylglycerol in the cytosol. CTP:phosphatidate cytidyltransferase (EC 2.7.7.41), no gene assigned.
- CDP-diacylglycerol + Phosphatidylglycerol → CMP + Cardiolipin in the cytosol. rxn06081 (EC 2.7.8.-), no gene assigned.
- 2 Phosphatidylglycerol ⇌ Glycerol + Cardiolipin in the cytosol. cardiolipin synthase (EC 2.7.8.-), no gene assigned.
- H+ + ps_BS → CO2 + Phosphatidylethanolamine in the cytosol. Phsophatidyl-L-serine carboxy-lyase (EC 4.1.1.65), no gene assigned.
- H2O + H+ + Phosphatidylethanolamine → Aminoethanol + 1,2-diacyl-sn-glycerol 3-phosphate in the cytosol. Phosphatidylethanolamine phosphatidohydrolase (EC 3.1.4.4), no gene assigned.